Pathway: Metabolic pathways - Pseudomonas kielensis (part 7 of 9)
KEGG pathway pkj01100
Organism: Pseudomonas kielensis (Prokaryotes > Bacteria > other Gammaproteobacteria > Pseudomonas)
Genes are placed on KEGG's reference pathway by orthology. The organism may not use every step.

Further reactions:
  Pyruvate <=> Acetyl-CoA. Pyruvate + CoA + NAD+ <=> Acetyl-CoA + CO2 + NADH + H+ (R00209, EC 1.2.1.104). Catalysed by pyruvate dehydrogenase E1 component subunit alpha: pdhA (Q1W70_27035); pyruvate dehydrogenase E1 component subunit beta: Q1W70_27030; pyruvate dehydrogenase E1 component: aceE (Q1W70_07990), mdeB (Q1W70_21570); dihydrolipoyl dehydrogenase: lpdA; pyruvate dehydrogenase E2 component (dihydrolipoyllysine-residue acetyltransferase): aceF (Q1W70_07995), Q1W70_26750, Q1W70_27025.
  Pyruvate <=> (R)-Lactate. (R)-Lactate + Acceptor <=> Pyruvate + Reduced acceptor (R00297, EC 1.1.99.6). Catalysed by D-lactate dehydrogenase: Q1W70_06465.
  Pyruvate <=> (R)-Lactate. (R)-Lactate + NAD+ <=> Pyruvate + NADH + H+ (R00704, EC 1.1.1.28). Catalysed by D-lactate dehydrogenase: Q1W70_17180.
  Pyruvate <=> L-Cysteine. L-Cysteine + H2O <=> Hydrogen sulfide + Pyruvate + Ammonia (R00782, EC 4.4.1.28). Catalysed by L-cysteine desulfidase: Q1W70_04345.
  L-Cysteate <=> 3-Sulfopyruvate. L-Cysteate + 2-Oxoglutarate <=> 3-Sulfopyruvate + L-Glutamate (R02433, EC 2.6.1.1). Catalysed by aspartate aminotransferase: Q1W70_21200; aspartate aminotransferase: Q1W70_03065.
  D-Alanine <=> D-Alanyl-D-alanine. ATP + 2 D-Alanine <=> ADP + Orthophosphate + D-Alanyl-D-alanine (R01150, EC 6.3.2.4). Catalysed by D-alanine-D-alanine ligase: Q1W70_15060.
  D-Alanine <=> O-D-Alanyl-poly(ribitol phosphate). ATP + D-Alanine + Poly(ribitol phosphate) <=> AMP + Diphosphate + O-D-Alanyl-poly(ribitol phosphate) (R02718, EC 6.1.1.13). Catalysed by D-alanine--poly(phosphoribitol) ligase subunit 1: Q1W70_09310; D-alanine--poly(phosphoribitol) ligase subunit 2: Q1W70_09305.
  Pyruvate <=> Mercaptopyruvate. Mercaptopyruvate + Thioredoxin <=> Hydrogen sulfide + Pyruvate + Thioredoxin disulfide (R03105, EC 2.8.1.2). Catalysed by thiosulfate/3-mercaptopyruvate sulfurtransferase: rhdA (Q1W70_07790), Q1W70_11820.
  L-Cysteine <=> D-Cysteine (R00903, EC 5.1.1.10). Catalysed by amino-acid racemase: Q1W70_24205; amino-acid racemase: alr.
  D-Cysteine <=> Pyruvate. D-Cysteine + H2O <=> Hydrogen sulfide + Ammonia + Pyruvate (R01874, EC 4.4.1.15). Catalysed by D-cysteine desulfhydrase: Q1W70_09050.
  3-Sulfinylpyruvate <=> 3-Sulfino-L-alanine. 3-Sulfino-L-alanine + 2-Oxoglutarate <=> 3-Sulfinylpyruvate + L-Glutamate (R02619, EC 2.6.1.1). Catalysed by aspartate aminotransferase: Q1W70_21200; aspartate aminotransferase: Q1W70_03065.
  L-Cysteine + [Enzyme]-cysteine <=> [Enzyme]-S-sulfanylcysteine. [Enzyme]-cysteine + L-Cysteine <=> [Enzyme]-S-sulfanylcysteine + L-Alanine (R07460, EC 2.8.1.7). Catalysed by cysteine desulfurase: Q1W70_15545, Q1W70_18650.
  Mercaptopyruvate <=> L-Cysteine. L-Cysteine + 2-Oxoglutarate <=> Mercaptopyruvate + Glutamate (R00896, EC 2.6.1.1). Catalysed by aspartate aminotransferase: Q1W70_21200; aspartate aminotransferase: Q1W70_03065.
  Phosphoenolpyruvate <=> Pyruvate. Nucleoside triphosphate + Pyruvate <=> NDP + Phosphoenolpyruvate (R02320, EC 2.7.1.40). Catalysed by pyruvate kinase: pyk.
  Oxaloacetate <=> L-Aspartate. L-Aspartate + H2O + Oxygen <=> Oxaloacetate + Ammonia + Hydrogen peroxide (R00357, EC 1.4.3.16). Catalysed by L-aspartate oxidase: nadB.
  Glyoxylate <=> Glycolate. Glycolate + NAD+ <=> Glyoxylate + NADH + H+ (R00717, EC 1.1.1.29). Catalysed by glycerate dehydrogenase: Q1W70_14815.
  2-Oxoglutarate <=> Succinyl-CoA. 2-Oxoglutarate + CoA + NAD+ <=> Succinyl-CoA + CO2 + NADH + H+ (R08549, EC 1.2.1.105). Catalysed by 2-oxoglutarate dehydrogenase E1 component: Q1W70_02585; dihydrolipoyl dehydrogenase: lpdA; 2-oxoglutarate dehydrogenase E2 component (dihydrolipoamide succinyltransferase): odhB.
  D-Glutamate <=> D-Glutamine. D-Glutamine + H2O <=> D-Glutamate + Ammonia (R01579, EC 3.5.1.38). Catalysed by glutamin-(asparagin-)ase: Q1W70_00615.
  L-Glutamine <=> D-Glutamine (R00579, EC 5.1.1.10). Catalysed by amino-acid racemase: Q1W70_24205; amino-acid racemase: alr.
  5'-Methylthioadenosine <=> 5'-S-Methyl-5'-thioinosine. 5'-Methylthioadenosine + H2O <=> 5'-S-Methyl-5'-thioinosine + Ammonia (R09660, EC 3.5.4.31). Catalysed by 5-methylthioadenosine/S-adenosylhomocysteine deaminase: Q1W70_17870, Q1W70_26440.
  2-Methylpropanoyl-CoA <=> 2-Methylprop-2-enoyl-CoA. 2-Methylpropanoyl-CoA + Acceptor <=> 2-Methylprop-2-enoyl-CoA + Reduced acceptor (R02661, EC 1.3.8.1, 1.3.8.7). Catalysed by butyryl-CoA dehydrogenase: Q1W70_22895; acyl-CoA dehydrogenase: Q1W70_01275, Q1W70_19260, Q1W70_23980.
  2-Methylprop-2-enoyl-CoA <=> (S)-3-Hydroxyisobutyryl-CoA. 2-Methylprop-2-enoyl-CoA + H2O <=> (S)-3-Hydroxyisobutyryl-CoA (R04224, EC 4.2.1.17). Catalysed by enoyl-CoA hydratase: Q1W70_22900; 3-hydroxyacyl-CoA dehydrogenase / enoyl-CoA hydratase / 3-hydroxybutyryl-CoA epimerase: Q1W70_02025; 3-hydroxyacyl-CoA dehydrogenase / enoyl-CoA hydratase / 3-hydroxybutyryl-CoA epimerase / enoyl-CoA isomerase: fadB.
  (S)-3-Hydroxyisobutyrate <=> (S)-Methylmalonate semialdehyde. (S)-3-Hydroxyisobutyrate + NAD+ <=> (S)-Methylmalonate semialdehyde + NADH + H+ (R05066, EC 1.1.1.31). Catalysed by 3-hydroxyisobutyrate dehydrogenase: mmsB (Q1W70_06770).
  (S)-Methylmalonate semialdehyde <=> Propanoyl-CoA. (S)-Methylmalonate semialdehyde + CoA + NAD+ <=> Propanoyl-CoA + CO2 + NADH + H+ (R00935, EC 1.2.1.27). Catalysed by malonate-semialdehyde dehydrogenase (acetylating) / methylmalonate-semialdehyde dehydrogenase: Q1W70_00060, Q1W70_06775, Q1W70_06845.
  (S)-Methylmalonate semialdehyde <=> Methylmalonate. (S)-Methylmalonate semialdehyde + NAD+ + H2O <=> Methylmalonate + NADH + H+ (R03869, EC 1.2.1.3). Catalysed by aldehyde dehydrogenase (NAD+): Q1W70_23960.
  (S)-Methylmalonate semialdehyde <=> L-3-Aminoisobutanoate. L-Alanine + (S)-Methylmalonate semialdehyde <=> Pyruvate + L-3-Aminoisobutanoate (R04187, EC 2.6.1.18). Catalysed by beta-alanine--pyruvate transaminase: Q1W70_06850.
  2-Methylpropanoyl-CoA <=> [Dihydrolipoyllysine-residue (2-methylpropanoyl)transferase] S-(2-methylpropanoyl)dihydrolipoyllysine. 2-Methylpropanoyl-CoA + Enzyme N6-(dihydrolipoyl)lysine <=> CoA + [Dihydrolipoyllysine-residue (2-methylpropanoyl)transferase] S-(2-methylpropanoyl)dihydrolipoyllysine (R02662, EC 2.3.1.168). Catalysed by 2-oxoisovalerate dehydrogenase E2 component (dihydrolipoyl transacylase): Q1W70_22510.
  D-Phenylalanine <=> Phenylpyruvate. D-Phenylalanine + H2O + Quinone <=> Phenylpyruvate + Ammonia + Hydroquinone (R01374, EC 1.4.5.1). Catalysed by D-amino-acid dehydrogenase: dadA (Q1W70_11015), Q1W70_12055.
  2-Phenylacetamide <=> Phenylacetic acid. 2-Phenylacetamide + H2O <=> Phenylacetic acid + Ammonia (R02540, EC 3.5.1.4). Catalysed by amidase: Q1W70_21400.
  Phenylacetic acid <=> Phenylacetaldehyde. Phenylacetaldehyde + NAD+ + H2O <=> Phenylacetic acid + NADH + H+ (R02536, EC 1.2.1.39). Catalysed by phenylacetaldehyde dehydrogenase: Q1W70_18735.
  2,5-Dihydroxybenzoate <=> Maleylpyruvate. 2,5-Dihydroxybenzoate + Oxygen <=> Maleylpyruvate (R02656, EC 1.13.11.4). Catalysed by gentisate 1,2-dioxygenase: Q1W70_23470.
  L-Phenylalanine <=> N-Acetyl-L-phenylalanine. Acetyl-CoA + L-Phenylalanine <=> CoA + N-Acetyl-L-phenylalanine (R00693, EC 2.3.1.53). Catalysed by L-phenylalanine/L-methionine N-acetyltransferase: Q1W70_24210.
  L-Phenylalanine <=> 2-Phenylacetamide. L-Phenylalanine + Oxygen <=> 2-Phenylacetamide + CO2 (R00698, EC 1.11.1.21). Catalysed by catalase-peroxidase: katG (Q1W70_21815).
  L-Phenylalanine <=> L-Tyrosine. Tetrahydrobiopterin + L-Phenylalanine + Oxygen <=> Dihydrobiopterin + L-Tyrosine + H2O (R01795, EC 1.14.16.1). Catalysed by phenylalanine-4-hydroxylase: phhA (Q1W70_03055).
  4-Hydroxyphenylacetaldehyde <=> 4-Hydroxyphenylacetate. 4-Hydroxyphenylacetaldehyde + NAD+ + H2O <=> 4-Hydroxyphenylacetate + NADH + H+ (R02695, EC 1.2.1.39). Catalysed by phenylacetaldehyde dehydrogenase: Q1W70_18735.
  Mandelonitrile <=> Prunasin. Prunasin + H2O <=> Mandelonitrile + D-Glucose (R02558, EC 3.2.1.21). Catalysed by beta-glucosidase: bglX (Q1W70_04120).
  Prunasin <=> Amygdalin. Prunasin + D-Glucose <=> Amygdalin + H2O (R02985, EC 3.2.1.21). Catalysed by beta-glucosidase: bglX.
  Quercetin <=> Isoquercitrin. Isoquercitrin + H2O <=> Quercetin + beta-D-Glucose (R13065, EC 3.2.1.21). Catalysed by beta-glucosidase: bglX.
  4-Coumaryl alcohol <=> p-Hydroxyphenyl lignin (R04007, EC 1.11.1.21). Catalysed by catalase-peroxidase: katG.
  Coniferyl alcohol <=> Guaiacyl lignin (R02596, EC 1.11.1.21). Catalysed by catalase-peroxidase: katG.
  Sinapyl alcohol <=> Syringyl lignin (R03919, EC 1.11.1.21). Catalysed by catalase-peroxidase: katG.
  Itaconate <=> Itaconyl-CoA. ATP + Itaconate + CoA <=> ADP + Orthophosphate + Itaconyl-CoA (R02404, EC 6.2.1.5). Catalysed by succinyl-CoA synthetase alpha subunit: sucD; succinyl-CoA synthetase beta subunit: sucC.
  2-Aminomuconate <=> gamma-Oxalocrotonate. 2-Aminomuconate + H2O <=> gamma-Oxalocrotonate + Ammonia (R03887, EC 3.5.99.5). Catalysed by 2-aminomuconate deaminase: Q1W70_06560.
  Glycerone phosphate <=> Methylglyoxal. Glycerone phosphate <=> Methylglyoxal + Orthophosphate (R01016, EC 4.2.3.3). Catalysed by methylglyoxal synthase: Q1W70_16665.
  2-Deoxy-5-keto-D-gluconic acid 6-phosphate <=> 2-Deoxy-5-keto-D-gluconic acid. 2-Deoxy-5-keto-D-gluconic acid + ATP <=> 2-Deoxy-5-keto-D-gluconic acid 6-phosphate + ADP (R05661, EC 2.7.1.92). Catalysed by 5-dehydro-2-deoxygluconokinase: iolC (Q1W70_00075).
  GTP <=> GMP. GTP + H2O <=> GMP + Diphosphate (R00426, EC 3.6.1.9). Catalysed by nucleoside triphosphate diphosphatase: mazG.
  GTP <=> Guanosine 3'-diphosphate 5'-triphosphate. ATP + GTP <=> AMP + Guanosine 3'-diphosphate 5'-triphosphate (R00429, EC 2.7.6.5). Catalysed by GTP pyrophosphokinase: relA (Q1W70_17210); GTP diphosphokinase / guanosine-3',5'-bis(diphosphate) 3'-diphosphatase: spoT (Q1W70_10880).
  Guanosine 3'-diphosphate 5'-triphosphate <=> Guanosine 3',5'-bis(diphosphate). Guanosine 3'-diphosphate 5'-triphosphate + H2O <=> Guanosine 3',5'-bis(diphosphate) + Orthophosphate (R03409, EC 3.6.1.11, 3.6.1.40). Catalysed by exopolyphosphatase / guanosine-5'-triphosphate,3'-diphosphate pyrophosphatase: ppx (Q1W70_11275).
  Guanosine 3',5'-bis(diphosphate) <=> GDP. Guanosine 3',5'-bis(diphosphate) + H2O <=> GDP + Diphosphate (R00336, EC 3.1.7.2). Catalysed by GTP diphosphokinase / guanosine-3',5'-bis(diphosphate) 3'-diphosphatase: spoT.
  GDP <=> GTP. GTP + Pyruvate <=> GDP + Phosphoenolpyruvate (R00430, EC 2.7.1.40). Catalysed by pyruvate kinase: pyk.
  GTP <=> 3',5'-Cyclic GMP. GTP <=> 3',5'-Cyclic GMP + Diphosphate (R00434, EC 4.6.1.1). Catalysed by adenylate cyclase, class 1: Q1W70_11145.
  Guanine <=> GMP. GMP + Diphosphate <=> Guanine + 5-Phospho-alpha-D-ribose 1-diphosphate (R01229, EC 2.4.2.22, 2.4.2.8). Catalysed by hypoxanthine phosphoribosyltransferase: Q1W70_14740; xanthine phosphoribosyltransferase: Q1W70_11045.
  Xanthine <=> Xanthosine 5'-phosphate. Xanthosine 5'-phosphate + Diphosphate <=> Xanthine + 5-Phospho-alpha-D-ribose 1-diphosphate (R02142, EC 2.4.2.22, 2.4.2.8). Catalysed by hypoxanthine phosphoribosyltransferase: Q1W70_14740; xanthine phosphoribosyltransferase: Q1W70_11045.
  Xanthosine 5'-phosphate <=> Xanthosine. Xanthosine 5'-phosphate + H2O <=> Xanthosine + Orthophosphate (R02719, EC 3.1.3.5). Catalysed by 5'-nucleotidase: Q1W70_18195; 5'/3'-nucleotidase: surE.
  Xanthosine <=> Xanthine. Xanthosine + Orthophosphate <=> Xanthine + alpha-D-Ribose 1-phosphate (R02297, EC 2.4.2.1). Catalysed by purine/pyrimidine-nucleoside phosphorylase: Q1W70_18445.
  dGTP <=> dGMP. dGTP + H2O <=> dGMP + Diphosphate (R01855, EC 3.6.1.-). Catalysed by XTP/dITP diphosphohydrolase: rdgB (Q1W70_11925).
  dGTP <=> Deoxyguanosine. dGTP + H2O <=> Deoxyguanosine + Triphosphate (R01856, EC 3.1.5.1). Catalysed by dGTPase: Q1W70_18345.
  Deoxyguanosine <=> dGMP. dGMP + H2O <=> Deoxyguanosine + Orthophosphate (R01968, EC 3.1.3.5). Catalysed by 5'-nucleotidase: Q1W70_18195; 5'/3'-nucleotidase: surE.
  Dihydrofolate <=> Folate. Dihydrofolate + NAD+ <=> Folate + NADH + H+ (R02235, EC 1.5.1.3). Catalysed by dihydrofolate reductase: Q1W70_11750.
  Folate <=> Tetrahydrofolate. Tetrahydrofolate + 2 NAD+ <=> Folate + 2 NADH + 2 H+ (R00937, EC 1.5.1.3). Catalysed by dihydrofolate reductase: Q1W70_11750.
  Tetrahydrofolate <=> 10-Formyltetrahydrofolate. 10-Formyltetrahydrofolate + H2O <=> Formate + Tetrahydrofolate (R00944, EC 3.5.1.10). Catalysed by formyltetrahydrofolate deformylase: purU (Q1W70_12455), purU (Q1W70_16375).
  Folinic acid <=> 5,10-Methenyltetrahydrofolate. ATP + Folinic acid + H+ <=> ADP + Orthophosphate + 5,10-Methenyltetrahydrofolate (R02301, EC 6.3.3.2). Catalysed by 5-formyltetrahydrofolate cyclo-ligase: Q1W70_11380.
  Tetrahydrofolate <=> 10-Formyltetrahydrofolate. L-Methionyl-tRNA + 10-Formyltetrahydrofolate <=> Tetrahydrofolate + N-Formylmethionyl-tRNA (R03940, EC 2.1.2.9). Catalysed by methionyl-tRNA formyltransferase: fmt (Q1W70_09970).
  Tetrahydrofolate <=> 5,10-Methenyltetrahydrofolate. 5'-Phosphoribosylglycinamide + 5,10-Methenyltetrahydrofolate + H2O <=> 5'-Phosphoribosyl-N-formylglycinamide + Tetrahydrofolate (R04326, EC 2.1.2.2). Catalysed by phosphoribosylglycinamide formyltransferase 1: purN.
  Folate <=> Tetrahydrofolate. Tetrahydrofolate + 2 NADP+ <=> Folate + 2 NADPH + 2 H+ (R00940, EC 1.5.1.3). Catalysed by dihydrofolate reductase: Q1W70_11750.
  Dihydrofolate <=> Folate. Dihydrofolate + NADP+ <=> Folate + NADPH + H+ (R02236, EC 1.5.1.3). Catalysed by dihydrofolate reductase: Q1W70_11750.
  Thiosulfate <=> Sulfite. Thiosulfate + Cyanide ion <=> Sulfite + Thiocyanate (R01931, EC 2.8.1.1). Catalysed by thiosulfate/3-mercaptopyruvate sulfurtransferase: rhdA, Q1W70_11820; thiosulfate sulfurtransferase: glpE (Q1W70_12825).
  P1,P4-Bis(5'-adenosyl)tetraphosphate <=> ADP. P1,P4-Bis(5'-adenosyl)tetraphosphate + H2O <=> 2 ADP (R00125, EC 3.6.1.41). Catalysed by bis(5'-nucleosyl)-tetraphosphatase (symmetrical): Q1W70_12830.
  AMP <=> Adenine. AMP + H2O <=> Adenine + D-Ribose 5-phosphate (R00182, EC 3.2.2.4). Catalysed by pyrimidine/purine-5'-nucleotide nucleosidase: ppnN (Q1W70_00985).
  Adenosine <=> Adenine. Adenosine + Orthophosphate <=> Adenine + alpha-D-Ribose 1-phosphate (R01561, EC 2.4.2.1). Catalysed by purine-nucleoside/S-methyl-5'-thioadenosine phosphorylase / adenosine deaminase: pgeF; purine/pyrimidine-nucleoside phosphorylase: Q1W70_18445.
  AMP <=> Adenine. AMP + Diphosphate <=> Adenine + 5-Phospho-alpha-D-ribose 1-diphosphate (R00190, EC 2.4.2.7). Catalysed by adenine phosphoribosyltransferase: Q1W70_19265.
  ATP <=> AMP. ATP + H2O <=> AMP + Diphosphate (R00087, EC 3.6.1.9). Catalysed by nucleoside triphosphate diphosphatase: mazG.
  ATP <=> 3',5'-Cyclic AMP. ATP <=> 3',5'-Cyclic AMP + Diphosphate (R00089, EC 4.6.1.1). Catalysed by adenylate cyclase, class 1: Q1W70_11145.
  3',5'-Cyclic AMP <=> AMP. 3',5'-Cyclic AMP + H2O <=> AMP (R00191, EC 3.1.4.53). Catalysed by 3',5'-cyclic-AMP phosphodiesterase: cpdA (Q1W70_07840).
  dATP <=> dADP. dATP + Pyruvate <=> dADP + Phosphoenolpyruvate (R01138, EC 2.7.1.40). Catalysed by pyruvate kinase: pyk.
  dADP <=> dAMP. ATP + dAMP <=> ADP + dADP (R01547, EC 2.7.4.3). Catalysed by adenylate kinase: adk.
  dAMP <=> Deoxyadenosine. dAMP + H2O <=> Deoxyadenosine + Orthophosphate (R02088, EC 3.1.3.5). Catalysed by 5'-nucleotidase: Q1W70_18195; 5'/3'-nucleotidase: surE.
  Dimethyl sulfone <=> Methanesulfonic acid. Dimethyl sulfone + 2 Reduced FMN + 2 Oxygen <=> Methanesulfonic acid + Formaldehyde + 2 FMN + 2 H2O (R10203, EC 1.14.14.35). Catalysed by dimethylsulfone monooxygenase: sfnG (Q1W70_00760).
  Methanesulfonic acid <=> Sulfite. Methanesulfonic acid + Reduced FMN + Oxygen <=> FMN + Sulfite + H2O + Formaldehyde (R10206, EC 1.14.14.34, 1.14.14.5). Catalysed by FMN reductase: ssuE (Q1W70_11510); alkanesulfonate monooxygenase: ssuD (Q1W70_11520).
  L-Methionine <=> Methanethiol. L-Methionine + H2O <=> Methanethiol + Ammonia + 2-Oxobutanoate (R00654, EC 4.4.1.11). Catalysed by methionine-gamma-lyase: Q1W70_21575.
  L-Methionine <=> L-Methionine S-oxide. L-Methionine + Thioredoxin disulfide + H2O <=> L-Methionine S-oxide + Thioredoxin (R02025, EC 1.8.4.14). Catalysed by L-methionine (R)-S-oxide reductase: Q1W70_18320.
  Cob(I)yrinate a,c diamide <=> Adenosyl cobyrinate a,c diamide. Cob(I)yrinate a,c diamide + ATP <=> Adenosyl cobyrinate a,c diamide + Triphosphate (R05220, EC 2.5.1.17). Catalysed by cob(I)alamin adenosyltransferase: Q1W70_16420; cob(I)alamin adenosyltransferase: cobO.
  1-(5'-Phosphoribosyl)-5-amino-4-imidazolecarboxamide <=> 5-Amino-4-imidazolecarboxyamide. 1-(5'-Phosphoribosyl)-5-amino-4-imidazolecarboxamide + Diphosphate <=> 5-Amino-4-imidazolecarboxyamide + 5-Phospho-alpha-D-ribose 1-diphosphate (R04378, EC 2.4.2.7). Catalysed by adenine phosphoribosyltransferase: Q1W70_19265.
  Hypoxanthine <=> Adenine. Adenine + H2O <=> Hypoxanthine + Ammonia (R01244, EC 3.5.4.2). Catalysed by adenine deaminase: Q1W70_06910.
  IMP <=> Hypoxanthine. IMP + Diphosphate <=> Hypoxanthine + 5-Phospho-alpha-D-ribose 1-diphosphate (R01132, EC 2.4.2.8). Catalysed by hypoxanthine phosphoribosyltransferase: Q1W70_14740.
  Dimethylallyl diphosphate <=> tRNA containing 6-isopentenyladenosine. Dimethylallyl diphosphate + tRNA adenine <=> Diphosphate + tRNA containing 6-isopentenyladenosine (R01122, EC 2.5.1.75). Catalysed by tRNA dimethylallyltransferase: miaA (Q1W70_07650).
  3-Methyl-2-oxobutanoic acid <=> L-Valine. L-Valine + Pyruvate <=> 3-Methyl-2-oxobutanoic acid + L-Alanine (R01215, EC 2.6.1.66). Catalysed by alanine-synthesizing transaminase: Q1W70_18290.
  3-Methyl-2-oxobutanoic acid <=> L-Valine. L-Valine + H2O + NAD+ <=> 3-Methyl-2-oxobutanoic acid + Ammonia + NADH + H+ (R01434, EC 1.4.1.9). Catalysed by leucine dehydrogenase: Q1W70_05665.
  3-Methyl-2-oxobutanoic acid <=> [Dihydrolipoyllysine-residue (2-methylpropanoyl)transferase] S-(2-methylpropanoyl)dihydrolipoyllysine. 3-Methyl-2-oxobutanoic acid + Enzyme N6-(lipoyl)lysine <=> [Dihydrolipoyllysine-residue (2-methylpropanoyl)transferase] S-(2-methylpropanoyl)dihydrolipoyllysine + CO2 (R01701, EC 1.2.4.4). Catalysed by 2-oxoisovalerate dehydrogenase E1 component subunit alpha: Q1W70_22520; 2-oxoisovalerate dehydrogenase E1 component subunit beta: Q1W70_22515.
  2-Oxobutanoate <=> 2-(alpha-Hydroxypropyl)thiamine diphosphate. 2-Oxobutanoate + Thiamin diphosphate <=> 2-(alpha-Hydroxypropyl)thiamine diphosphate + CO2 (R10996, EC 1.2.4.4). Catalysed by 2-oxoisovalerate dehydrogenase E1 component subunit alpha: Q1W70_22520; 2-oxoisovalerate dehydrogenase E1 component subunit beta: Q1W70_22515.
  2-(alpha-Hydroxypropyl)thiamine diphosphate <=> Enzyme N6-(S-propyldihydrolipoyl)lysine. 2-(alpha-Hydroxypropyl)thiamine diphosphate + Enzyme N6-(lipoyl)lysine <=> Enzyme N6-(S-propyldihydrolipoyl)lysine + Thiamin diphosphate (R10997, EC 1.2.4.4). Catalysed by 2-oxoisovalerate dehydrogenase E1 component subunit alpha: Q1W70_22520; 2-oxoisovalerate dehydrogenase E1 component subunit beta: Q1W70_22515.
  (S)-3-Methyl-2-oxopentanoic acid <=> L-Isoleucine. L-Isoleucine + NAD+ + H2O <=> (S)-3-Methyl-2-oxopentanoic acid + Ammonia + NADH + H+ (R02196, EC 1.4.1.9). Catalysed by leucine dehydrogenase: Q1W70_05665.
  (S)-3-Methyl-2-oxopentanoic acid <=> [Dihydrolipoyllysine-residue (2-methylpropanoyl)transferase] S-(2-methylbutanoyl)dihydrolipoyllysine. (S)-3-Methyl-2-oxopentanoic acid + Enzyme N6-(lipoyl)lysine <=> [Dihydrolipoyllysine-residue (2-methylpropanoyl)transferase] S-(2-methylbutanoyl)dihydrolipoyllysine + CO2 (R04225, EC 1.2.4.4). Catalysed by 2-oxoisovalerate dehydrogenase E1 component subunit alpha: Q1W70_22520; 2-oxoisovalerate dehydrogenase E1 component subunit beta: Q1W70_22515.
  (S)-2-Methylbutanoyl-CoA <=> [Dihydrolipoyllysine-residue (2-methylpropanoyl)transferase] S-(2-methylbutanoyl)dihydrolipoyllysine. (S)-2-Methylbutanoyl-CoA + Enzyme N6-(dihydrolipoyl)lysine <=> CoA + [Dihydrolipoyllysine-residue (2-methylpropanoyl)transferase] S-(2-methylbutanoyl)dihydrolipoyllysine (R03174, EC 2.3.1.168). Catalysed by 2-oxoisovalerate dehydrogenase E2 component (dihydrolipoyl transacylase): Q1W70_22510.
  D-Fructose <=> D-Fructose 6-phosphate. ATP + D-Fructose <=> ADP + D-Fructose 6-phosphate (R00760, EC 2.7.1.4). Catalysed by fructokinase: Q1W70_23135.
  D-Fructose 1-phosphate <=> Glycerone phosphate. D-Fructose 1-phosphate <=> Glycerone phosphate + D-Glyceraldehyde (R02568, EC 4.1.2.13). Catalysed by fructose-bisphosphate aldolase, class II: fba.
  D-Fructose 1-phosphate <=> D-Fructose 1,6-bisphosphate. ATP + D-Fructose 1-phosphate <=> ADP + D-Fructose 1,6-bisphosphate (R13203, EC 2.7.1.56). Catalysed by 1-phosphofructokinase: pfkB (Q1W70_06230).
  D-Fructose <=> D-Fructose 1-phosphate. Protein N(pi)-phospho-L-histidine + D-Fructose <=> Protein histidine + D-Fructose 1-phosphate (R03232, EC 2.7.1.202). Catalysed by fructose PTS system EIIBC or EIIC component: Q1W70_06225.
  beta-D-Glucose <=> beta-D-Glucose 6-phosphate. ATP + beta-D-Glucose <=> ADP + beta-D-Glucose 6-phosphate (R01600, EC 2.7.1.2). Catalysed by glucokinase: Q1W70_16680.
  CTP <=> CMP. CTP + H2O <=> CMP + Diphosphate (R00515, EC 3.6.1.9, 3.6.1.-). Catalysed by nucleoside triphosphate diphosphatase: mazG; nucleoside triphosphate pyrophosphatase: Q1W70_06020.
  CMP <=> Cytosine. CMP + H2O <=> Cytosine + D-Ribose 5-phosphate (R00510, EC 3.2.2.10). Catalysed by pyrimidine/purine-5'-nucleotide nucleosidase: ppnN.
  CMP <=> Cytidine. CMP + H2O <=> Cytidine + Orthophosphate (R00511, EC 3.1.3.5). Catalysed by 5'-nucleotidase: Q1W70_18195; 5'/3'-nucleotidase: surE.
  Uracil <=> Cytosine. Cytosine + H2O <=> Uracil + Ammonia (R00974, EC 3.5.4.1). Catalysed by cytosine/creatinine deaminase: codA (Q1W70_01905).
  Cytidine <=> Cytosine. Cytidine + Orthophosphate <=> Cytosine + alpha-D-Ribose 1-phosphate (R02296, EC 2.4.2.2). Catalysed by purine/pyrimidine-nucleoside phosphorylase: Q1W70_18445.
  CDP <=> CMP. ATP + CMP <=> ADP + CDP (R00512, EC 2.7.4.25). Catalysed by CMP/dCMP kinase: cmk (Q1W70_17905).
  dCTP <=> dUTP. dCTP + H2O <=> dUTP + Ammonia (R02325, EC 3.5.4.13). Catalysed by dCTP deaminase: dcd (Q1W70_04475).
  dUDP <=> dUMP. ATP + dUMP <=> ADP + dUDP (R02098, EC 2.7.4.9). Catalysed by dTMP kinase: tmk.
  L-Serine <=> D-Serine (R00589, EC 5.1.1.10). Catalysed by amino-acid racemase: Q1W70_24205; amino-acid racemase: alr.
  D-Serine <=> Pyruvate. D-Serine <=> Pyruvate + Ammonia (R00221, EC 4.3.1.18). Catalysed by D-serine dehydratase: Q1W70_22025.
  L-Serine <=> Dehydroalanine. L-Serine <=> Dehydroalanine + H2O (R00590, EC 4.3.1.17). Catalysed by L-serine dehydratase: Q1W70_05640, Q1W70_12310, Q1W70_16580.
  L-Serine <=> 5,10-Methylenetetrahydromethanopterin. L-Serine + 5,6,7,8-Tetrahydromethanopterin <=> 5,10-Methylenetetrahydromethanopterin + Glycine + H2O (R09099, EC 2.1.2.1). Catalysed by glycine hydroxymethyltransferase: glyA.
  D-Glycerate <=> 2-Hydroxy-3-oxopropanoate. D-Glycerate + NAD+ <=> 2-Hydroxy-3-oxopropanoate + NADH + H+ (R01745, EC 1.1.1.60). Catalysed by 2-hydroxy-3-oxopropionate reductase: Q1W70_02680.
  D-Glycerate <=> 2-Hydroxy-3-oxopropanoate. D-Glycerate + NADP+ <=> 2-Hydroxy-3-oxopropanoate + NADPH + H+ (R01747, EC 1.1.1.60). Catalysed by 2-hydroxy-3-oxopropionate reductase: Q1W70_02680.
  N-Acetyl-D-glucosamine <=> N-Acetyl-alpha-D-glucosamine 1-phosphate. N-Acetyl-D-glucosamine + ATP <=> N-Acetyl-alpha-D-glucosamine 1-phosphate + ADP (R08968, EC 2.7.1.162, 2.7.1.-). Catalysed by N-acetylmuramate 1-kinase: Q1W70_12860.
  Chitobiose <=> N-Acetyl-D-glucosamine. Chitobiose + H2O <=> 2 N-Acetyl-D-glucosamine (R00022, EC 3.2.1.52). Catalysed by beta-N-acetylhexosaminidase: nagZ (Q1W70_19470).
  Uroporphyrinogen I <=> Coproporphyrinogen I. Uroporphyrinogen I <=> Coproporphyrinogen I + 4 CO2 (R04972, EC 4.1.1.37). Catalysed by uroporphyrinogen decarboxylase: hemE.
  Protoporphyrin <=> Magnesium protoporphyrin. ATP + Protoporphyrin + Magnesium cation + H2O <=> ADP + Orthophosphate + Magnesium protoporphyrin + 2 H+ (R03877, EC 6.6.1.1). Catalysed by magnesium chelatase subunit I: Q1W70_26690.
  Heme <=> Heme O. Heme + H2O + trans,trans-Farnesyl diphosphate <=> Heme O + Diphosphate (R07411, EC 2.5.1.141). Catalysed by heme o synthase: cyoE (Q1W70_09750), cyoE (Q1W70_15180).
  Heme O <=> Heme A. Heme O + H2O + 2 Acceptor <=> Heme A + 2 Reduced acceptor (R07412, EC 1.17.99.9). Catalysed by heme a synthase: Q1W70_09755.
  Hydroxyproline <=> L-1-Pyrroline-3-hydroxy-5-carboxylate. Hydroxyproline + NAD+ <=> L-1-Pyrroline-3-hydroxy-5-carboxylate + NADH + H+ (R03291, EC 1.5.1.2). Catalysed by pyrroline-5-carboxylate reductase: proC.
  Hydroxyproline <=> L-1-Pyrroline-3-hydroxy-5-carboxylate. Hydroxyproline + NADP+ <=> L-1-Pyrroline-3-hydroxy-5-carboxylate + NADPH + H+ (R03293, EC 1.5.1.2). Catalysed by pyrroline-5-carboxylate reductase: proC.
  alpha-D-Ribose 1-phosphate <=> D-Ribose 5-phosphate (R01057, EC 5.4.2.2). Catalysed by phosphoglucomutase: pgm.
  UMP <=> UTP. UTP + H2O <=> UMP + Diphosphate (R00662, EC 3.6.1.9, 3.6.1.-). Catalysed by nucleoside triphosphate diphosphatase: mazG; nucleoside triphosphate pyrophosphatase: Q1W70_06020; UTP pyrophosphatase: Q1W70_12220.
  UMP <=> Uridine. UMP + H2O <=> Uridine + Orthophosphate (R00963, EC 3.1.3.5). Catalysed by 5'-nucleotidase: Q1W70_18195; 5'/3'-nucleotidase: surE.
  UMP <=> Uracil. UMP + Diphosphate <=> Uracil + 5-Phospho-alpha-D-ribose 1-diphosphate (R00966, EC 2.4.2.9). Catalysed by uracil phosphoribosyltransferase: upp (Q1W70_14735); pyrimidine operon attenuation protein / uracil phosphoribosyltransferase: pyrR (Q1W70_11990), Q1W70_27010.
  UMP <=> Uracil. UMP + H2O <=> Uracil + D-Ribose 5-phosphate (R12955, EC 3.2.2.10). Catalysed by pyrimidine/purine-5'-nucleotide nucleosidase: ppnN.
  Riboflavin <=> FMN. FMN + H2O <=> Riboflavin + Orthophosphate (R00548, EC 3.1.3.102). Catalysed by FMN hydrolase / 5-amino-6-(5-phospho-D-ribitylamino)uracil phosphatase: Q1W70_11100.
  Thiamin diphosphate <=> Thiamin monophosphate. Thiamin diphosphate + H2O <=> Thiamin monophosphate + Orthophosphate (R00615, EC 3.6.1.-). Catalysed by ribosome biogenesis GTPase / thiamine phosphate phosphatase: rsgA.
  Thiamin diphosphate <=> Thiamin triphosphate. Thiamin diphosphate + ADP <=> Thiamin triphosphate + AMP (R11319, EC 2.7.4.3). Catalysed by adenylate kinase: adk.
  Inositol 1-phosphate <=> myo-Inositol. Inositol 1-phosphate + H2O <=> myo-Inositol + Orthophosphate (R01185, EC 3.1.3.25). Catalysed by myo-inositol-1(or 4)-monophosphatase: suhB.
  myo-Inositol <=> 2,4,6/3,5-Pentahydroxycyclohexanone. myo-Inositol + NAD+ <=> 2,4,6/3,5-Pentahydroxycyclohexanone + NADH + H+ (R01183, EC 1.1.1.18). Catalysed by myo-inositol 2-dehydrogenase / D-chiro-inositol 1-dehydrogenase: Q1W70_00045.
  2,4,6/3,5-Pentahydroxycyclohexanone <=> 3D-3,5/4-Trihydroxycyclohexane-1,2-dione. 2,4,6/3,5-Pentahydroxycyclohexanone <=> 3D-3,5/4-Trihydroxycyclohexane-1,2-dione + H2O (R02782, EC 4.2.1.44). Catalysed by inosose dehydratase: iolE (Q1W70_00070).
  3D-3,5/4-Trihydroxycyclohexane-1,2-dione <=> 5-Deoxy-D-glucuronate. 3D-3,5/4-Trihydroxycyclohexane-1,2-dione + H2O <=> 5-Deoxy-D-glucuronate (R08603, EC 3.7.1.22). Catalysed by 3D-(3,5/4)-trihydroxycyclohexane-1,2-dione acylhydrolase (decyclizing): iolD (Q1W70_00050).
  5-Deoxy-D-glucuronate <=> 2-Deoxy-5-keto-D-gluconic acid (R08503, EC 5.3.1.30). Catalysed by 5-deoxy-glucuronate isomerase: iolB (Q1W70_00065).
  Menaquinone <=> Menaquinol. Menaquinone + H+ + NADH <=> Menaquinol + NAD+ (R02964, EC 1.6.5.2). Catalysed by NAD(P)H dehydrogenase (quinone): Q1W70_23935; NAD(P)H dehydrogenase (quinone): wrbA (Q1W70_17155).
  2-Polyprenyl-6-methoxyphenol <=> 2-Polyprenyl-6-methoxy-1,4-benzoquinone. 2-Polyprenyl-6-methoxyphenol + Oxygen <=> 2-Polyprenyl-6-methoxy-1,4-benzoquinone + H2O (R08773, EC 1.14.13.-). Catalysed by 2-octaprenyl-6-methoxyphenol hydroxylase: ubiH.
  2-Polyprenyl-6-methoxy-1,4-benzoquinone <=> 2-Polyprenyl-3-methyl-6-methoxy-1,4-benzoquinone. 2-Polyprenyl-6-methoxy-1,4-benzoquinone + S-Adenosyl-L-methionine <=> 2-Polyprenyl-3-methyl-6-methoxy-1,4-benzoquinone + S-Adenosyl-L-homocysteine (R08774). Catalysed by demethylmenaquinone methyltransferase / 2-methoxy-6-polyprenyl-1,4-benzoquinol methylase: ubiE.
  2-Polyprenyl-3-methyl-6-methoxy-1,4-benzoquinone <=> 2-Polyprenyl-3-methyl-5-hydroxy-6-methoxy-1,4-benzoquinone. 2-Polyprenyl-3-methyl-6-methoxy-1,4-benzoquinone + Reduced acceptor + Oxygen <=> 2-Polyprenyl-3-methyl-5-hydroxy-6-methoxy-1,4-benzoquinone + Acceptor + H2O (R08775, EC 1.14.13.-). Catalysed by 3-demethoxyubiquinol 3-hydroxylase: coq7.
  Links Ubiquinol and Ubiquinone. 2 Ubiquinol + Oxygen + 4 H+ <=> 2 Ubiquinone + 2 H2O + 4 H+ (R11325, EC 7.1.1.7). Catalysed by cytochrome bd ubiquinol oxidase subunit I: Q1W70_13925; cytochrome bd ubiquinol oxidase subunit II: cydB (Q1W70_13930).
  Links Ubiquinol and Ubiquinone. 2 Ubiquinol + Oxygen + 8 H+ <=> 2 Ubiquinone + 2 H2O + 8 H+ (R11335, EC 7.1.1.3). Catalysed by cytochrome o ubiquinol oxidase subunit II: cyoA (Q1W70_15160); cytochrome o ubiquinol oxidase subunit I: cyoB (Q1W70_15165).
  Carboxynorspermidine <=> Norspermidine. Carboxynorspermidine <=> Norspermidine + CO2 (R09082, EC 4.1.1.96). Catalysed by carboxynorspermidine decarboxylase: Q1W70_20895.
  meso-2,6-Diaminoheptanedioate <=> UDP-N-acetylmuramoyl-L-alanyl-gamma-D-glutamyl-meso-2,6-diaminopimelate. ATP + UDP-N-acetylmuramoyl-L-alanyl-D-glutamate + meso-2,6-Diaminoheptanedioate <=> ADP + Orthophosphate + UDP-N-acetylmuramoyl-L-alanyl-gamma-D-glutamyl-meso-2,6-diaminopimelate (R02788, EC 6.3.2.13). Catalysed by UDP-N-acetylmuramoyl-L-alanyl-D-glutamate--2,6-diaminopimelate ligase: Q1W70_15025.
  UDP-N-acetylmuramoyl-L-alanyl-gamma-D-glutamyl-meso-2,6-diaminopimelate <=> UDP-N-acetylmuramoyl-L-alanyl-D-glutamyl-6-carboxy-L-lysyl-D-alanyl-D-alanine. ATP + UDP-N-acetylmuramoyl-L-alanyl-gamma-D-glutamyl-meso-2,6-diaminopimelate + D-Alanyl-D-alanine <=> ADP + Orthophosphate + UDP-N-acetylmuramoyl-L-alanyl-D-glutamyl-6-carboxy-L-lysyl-D-alanyl-D-alanine (R04617, EC 6.3.2.10). Catalysed by UDP-N-acetylmuramoyl-tripeptide--D-alanyl-D-alanine ligase: murF (Q1W70_15030).
